Chlorocyclohexane and chlorobenzene degradation in Staphylococcus aureus subsp. aureus T0131
Subsystem of 1006543.3 (emmamglass/PATHGENN), a genome-scale metabolic model of Staphylococcus aureus subsp. aureus T0131. It holds 3 reactions and 6 genes.
The model file names no subsystems; reactions are grouped by the subsystem or pathway that their identifiers have in BiGG, VMH, KEGG or MetaCyc, so a group may be only a fragment of its pathway.
The model names genes by KEGG entries, such as sac:SACOL1207. These are probably homologs, not this organism's own genes.

reaction | equation | compartment | EC | gene rule | PMID
rxn03706_c: rxn03706 | 4-Chlorocatechol + O2 -> 5-Chloro-2-hydroxymuconic semialdehyde + H+ | cytosol | 1.13.11.2 | sac:SACOL1207 or sac:SACOL2533 | -
rxn17743_c: 26DICHDIOX-RXN | 2,6-Dichlorohydroquinone + H2O + O2 <-> Cl- + 2-Chloromaleylacetate + 2 H+ | cytosol | 1.13.11.- | sjp:SJA_C2-04850 | -
rxn03599_c: Chloroacetic acid halidohydrolase | H2O + Chloroacetic acid <-> H+ + Cl- + Glycolate | cytosol | 3.8.1.2, 3.8.1.3 | lfu:HR49_09695 or mpz:Marpi_2116 or pya:PYCH_18700 | -